1496.6000.PATRIC.KEGGprot.bhi (csbl/cdifficile_diet_interactions): Galactose metabolism
Organism: an organism or community that the file does not name
13 reactions and 41 genes.
The model file names no subsystems; reactions are grouped by the subsystem or pathway that their identifiers have in BiGG, VMH, KEGG or MetaCyc, so a group may be only a fragment of its pathway.
Gene identifiers with a prefix, such as sscu:CEP64_06360, appear to be sequence matches in KEGG and can belong to other species.

1. Protein-N(pai)-phosphohistidine:sugar N(pai)-phosphotransferase (rxn15459_c), EC 2.7.1.69
   beta-Lactose + Protein N-pros-phosphohistidine <-> Lactose-6-phosphate + Protein histidine  (cytosol)
   Genes: sscu:CEP64_06360 or str:Sterm_3458 or erm:EYR00_14535 or eat:EAT1b_1051 or sll:SLITO_v1c06890 or shu:SHYC_03370 or str:Sterm_3457 or sri:SELR_04240 or cbv:U729_2187 or cia:BEN51_10670 or csb:CLSA_c41100 or roc:HF520_11835 or ssch:LH95_06740 or scv:A4G25_04595 or cac:CA_C2965 or lalw:BTM29_10595

2. Protein-N(pai)-phosphohistidine:sugar N(pai)-phosphotransferase (rxn06934_c), EC 2.7.1.69
   Dulcose + Protein N-pros-phosphohistidine <-> Galactitol 1-phosphate + Protein histidine  (cytosol)
   Genes: cdf:CD630_23270 or cdc:CD196_2168 or cdf:CD630_22800 or cdf:CD630_00410 or cdf:CD630_22820 or cdf:CD630_23260 or cdf:CD630_10830 or cdf:CD630_00430 or pdc:CDIF630_00104 or cdc:CD196_2136 or toc:Toce_1446

3. Protein-N(pai)-phosphohistidine:N-Acetyl-D-galactosamine N(pai)-phosphotransferase (rxn15728_c), EC 2.7.1.69
   N-Acetyl-beta-D-galactosamine + Protein N-pros-phosphohistidine <-> N-Acetyl-D-galactosamine 6-phosphate + Protein histidine  (cytosol)
   Genes: stea:C0679_02715 or arf:AR1Y2_0555

4. CTP:D-Tagatose 6-phosphate 1-phosphotransferase (rxn32803_c), EC 2.7.1.11
   D-Tagatose 6-phosphate + CTP <-> H+ + CDP + D-Tagatose 1,6-biphosphate  (cytosol)
   Genes: cdf:CD630_33950 or pdc:CDIF630_03359

5. D-Tagatose 1,6-Bisphosphate D-Glyceraldehyde-3-Phosphate-Lyase (Glycerone-Phosphate-Forming) (rxn00787_c), EC 4.1.2.40
   D-Tagatose 1,6-biphosphate <-> Glycerone-phosphate + Glyceraldehyde3-phosphate  (cytosol)
   Genes: cdf:CD630_30740 or lgo:JCM16774_0618 or cdc:CD196_3224

6. ITP:D-Tagatose 6-phosphate 1-phosphotransferase (rxn32571_c), EC 2.7.1.11
   ITP + D-Tagatose 6-phosphate <-> IDP + H+ + D-Tagatose 1,6-biphosphate  (cytosol)
   Genes: cdf:CD630_33950 or pdc:CDIF630_03359

7. UTP:D-Tagatose 6-phosphate 1-phosphotransferase (rxn32492_c), EC 2.7.1.11
   UTP + D-Tagatose 6-phosphate <-> UDP + H+ + D-Tagatose 1,6-biphosphate  (cytosol)
   Genes: cdf:CD630_33950 or pdc:CDIF630_03359

8. ATP:D-tagatose-6-phosphate 1-phosphotransferase (rxn33087_c), EC 2.7.1.11, 2.7.1.144, 2.7.1.56
   ATP + D-Tagatose 6-phosphate <-> ADP + H+ + D-Tagatose 1,6-biphosphate  (cytosol)
   Genes: cdf:CD630_33950 or cdf:CD630_31100 or pdc:CDIF630_03359 or cdf:CD630_34510

9. Stachyose Fructohydrolase (rxn33560_c), EC 3.2.1.26
   Stachyose + H2O <-> Manninotriose + D-Fructose  (cytosol)
   Genes: bcoh:BC6307_05690

10. Sucrose Alpha-Glucohydrolase (rxn33488_c), EC 3.2.1.10, 3.2.1.20, 3.2.1.26
   H2O + Sucrose <-> D-Fructose + ALPHA-D-GLUCOSE  (cytosol)
   Genes: bcoh:BC6307_05690 or cdf:CD630_04680 or bif:N288_07385

11. Raffinose Fructohydrolase (rxn31954_c), EC 3.2.1.26
   Melitose + H2O <-> Melibiose + D-Fructose  (cytosol)
   Genes: bcoh:BC6307_05690

12. UDPglucose:alpha-D-galactose-1-phosphate uridylyltransferase (rxn00701_c), EC 2.7.7.12
   D-Galactose 1-phosphate + UDP-glucose <-> UDP-galactose + Glucose-1-phosphate  (cytosol)
   Genes: cdc:CD196_1203

13. 4-epimerase (rxn38829_c), EC 5.1.3.2
   UDP-glucose <-> UDP-galactose  (cytosol)
   Genes: cdc:CD196_2555